Fatty Acid Metabolism in Marinobacter adhaerens HP15
Subsystem of Marinobacter-adhaerens-HP15-LB (27410/course-materials), a genome-scale metabolic model of Marinobacter adhaerens HP15. It holds 12 reactions and 7 genes.
The model file names no subsystems; reactions are grouped by the subsystem or pathway that their identifiers have in BiGG, VMH, KEGG or MetaCyc, so a group may be only a fragment of its pathway.

- H+ + NADPH + O2 + Palmitoyl-CoA (n-C16:0CoA) → 2 H2O + Hexadecenoyl-CoA (n-C16:1CoA) + NADP+ in the cytosol. Palmitoyl CoA desaturase  n C160CoA   n C161CoA (EC 1.14.19.1), encoded by KQ249_RS18825.
- ATP + 9 CoA + 7 FAD + 8 H2O + 8 NAD+ + Octadecenoate (n-C18:1) → 9 Acetyl-CoA + AMP + 7 FADH2 + 8 H+ + 8 NADH + Diphosphate in the cytosol. FAO10, encoded by KQ249_RS10285 and KQ249_RS10290.
- Acetyl-CoA + 8 H+ + 3 Malonyl-CoA + 6 NADPH → 3 CO2 + 4 CoA + 2 H2O + 6 NADP+ + Octanoate (n-C8:0) in the cytosol. Fatty acid synthase  n C80   lumped reaction (EC 2.3.1.85), encoded by KQ249_RS00715.
- 3 H+ + Malonyl-CoA + 2 NADPH + Octanoate (n-C8:0) → CO2 + CoA + Decanoate (n-C10:0) + H2O + 2 NADP+ in the cytosol. Fatty acid synthase  n C100 (EC 2.3.1.85), encoded by KQ249_RS00715.
- Decanoate (n-C10:0) + 3 H+ + Malonyl-CoA + 2 NADPH → CO2 + CoA + Dodecanoate (n-C12:0) + H2O + 2 NADP+ in the cytosol. Fatty acid synthase  n C120 (EC 2.3.1.85), encoded by KQ249_RS00715.
- Dodecanoate (n-C12:0) + 3 H+ + Malonyl-CoA + 2 NADPH → CO2 + CoA + H2O + 2 NADP+ + Tetradecanoate (n-C14:0) in the cytosol. Fatty acid synthase  n C140 (EC 2.3.1.85), encoded by KQ249_RS00715.
- ATP + 7 CoA + 6 FAD + 6 H2O + 6 NAD+ + Tetradecanoate (n-C14:0) → 7 Acetyl-CoA + AMP + 6 FADH2 + 6 H+ + 6 NADH + Diphosphate in the cytosol. Fatty acid oxidation (tetradecanoate), encoded by (KQ249_RS10285 and KQ249_RS10290) or (KQ249_RS04345 and KQ249_RS04370 and KQ249_RS01195).
- 3 H+ + Malonyl-CoA + 2 NADPH + Tetradecanoate (n-C14:0) → CO2 + CoA + H2O + Hexadecanoate (n-C16:0) + 2 NADP+ in the cytosol. Fatty acid synthase  n C160 (EC 2.3.1.85), encoded by KQ249_RS00715.
- ATP + 8 CoA + 7 FAD + 7 H2O + Hexadecanoate (n-C16:0) + 7 NAD+ → 8 Acetyl-CoA + AMP + 7 FADH2 + 7 H+ + 7 NADH + Diphosphate in the cytosol. Fatty acid oxidation (n-C16:0), encoded by (KQ249_RS10285 and KQ249_RS10290) or (KQ249_RS04345 and KQ249_RS04370 and KQ249_RS01195).
- 3 H+ + Hexadecanoate (n-C16:0) + Malonyl-CoA + 2 NADPH → CO2 + CoA + H2O + 2 NADP+ + Octadecanoate (n-C18:0) in the cytosol. Fatty acid synthase  n C180 (EC 2.3.1.85), encoded by KQ249_RS00715.
- ATP + 9 CoA + 8 FAD + 8 H2O + 8 NAD+ + Octadecanoate (n-C18:0) → 9 Acetyl-CoA + AMP + 8 FADH2 + 8 H+ + 8 NADH + Diphosphate in the cytosol. Fatty acid oxidation (octadecanoate), encoded by (KQ249_RS10285 and KQ249_RS10290) or (KQ249_RS04345 and KQ249_RS04370 and KQ249_RS01195).
- ATP + 8 CoA + 6 FAD + 7 H2O + Hexadecenoate (n-C16:1) + 7 NAD+ → 8 Acetyl-CoA + AMP + 6 FADH2 + 7 H+ + 7 NADH + Diphosphate in the cytosol. FAO11, encoded by KQ249_RS10285 and KQ249_RS10290.